One subsystem of Path2Models BMID000000141053, a genome-scale metabolic model of Buchnera aphidicola subsp. Acyrthosiphon pisum (strain TLW03): 3 reactions and 3 genes.
The model assigns no subsystems; reactions are grouped by the KEGG pathway of their KEGG reaction, so a group may be only a fragment of its pathway. Arrows are two-way because the pipeline did not curate directions.

- beta-D-fructofuranose 6-phosphate(2-) <=> alpha-D-glucose 6-phosphate(2-) in the intracellular. alpha-D-Glucose 6-phosphate ketol-isomerase (EC 5.3.1.9), encoded by CWQ_03040 or MetaCyc_BU573_MONOMER. KEGG R02740.
- 2 H(+) + alpha,alpha-trehalose 6-phosphate(2-) + Protein histidine <=> alpha,alpha-trehalose + Protein N(pi)-phospho-L-histidine in the intracellular. R02780 (EC 2.7.1.69), encoded by CWQ_00315. KEGG R02780, R06229.
- 2 H(+) + maltose 6'-phosphate(2-) + Protein histidine <=> maltose + Protein N(pi)-phospho-L-histidine in the intracellular. Protein-N(pai)-phosphohistidine:sugar N(pai)-phosphotransferase (EC 2.7.1.69), encoded by CWQ_00315. KEGG R04111, R06236.

Genes: CWQ_03040, MetaCyc_BU573_MONOMER, CWQ_00315

Subsystem: Starch and sucrose metabolism